One subsystem of workspaceWorkingMsiModel25Aug (franciscozorrilla/Chalmers-iGEM2018), a genome-scale metabolic model of an organism or community that the file does not name: 3 reactions.

reaction | equation | compartment | EC | gene rule | PMID
NAD kinase | ATP + NAD+ => ADP + NADP+ | system | 2.7.1.23 | - | -
NAD synthase (nh3) | ATP + Deamino-NAD+ + Ammonium => AMP + NAD+ + Diphosphate | system | 6.3.5.1 | - | -
NAD+ phosphohydrolase | H2O + NAD+ => AMP + Nicotinamide D-ribonucleotide | system | 3.6.1.9, 3.6.1.22 | - | -

Subsystem: Nicotinate and nicotinamide metabolism